Reactions with no subsystem in Brachyspira pilosicoli B2904
Subsystem of AGORA 1.03 Brachyspira pilosicoli B2904, a genome-scale metabolic model of Brachyspira pilosicoli B2904. It holds 7 reactions and 18 genes.

1. ATP synthase (four protons for one ATP) (ATPS4)
   ADP [cytosol] + 4 H+ [extracellular space] + phosphate [cytosol] => ATP [cytosol] + H2O [cytosol] + 3 H+ [cytosol]
   Genes: (1133568.3.peg.306 and 1133568.3.peg.307 and 1133568.3.peg.308 and 1133568.3.peg.309 and 1133568.3.peg.310 and 1133568.3.peg.311 and 1133568.3.peg.312) or (1133568.3.peg.794 and 1133568.3.peg.796 and 1133568.3.peg.797 and 1133568.3.peg.798 and 1133568.3.peg.799 and 1133568.3.peg.800 and 1133568.3.peg.801 and 1133568.3.peg.879)

2. cytochrome oxidase bd (ubiquinol-8: 2 protons) (CYTBD)
   2 H+ [cytosol] + 0.5 O2 [cytosol] + Ubiquinol-8 [cytosol] => H2O [cytosol] + 2 H+ [extracellular space] + Ubiquinone-8 [cytosol]
   Genes: unknown gene and g.24488.CDS.169 and unknown genes

3. hydrogen:ferredoxin oxidoreductase (HYD4)
   Reduced ferredoxin => Oxidized ferredoxin + Hydrogen  (cytosol)

4. NADH dehydrogenase (menaquinone-8 & 0 protons) (NADH10)
   H+ + Menaquinone 8 + NADH => Menaquinol 8 + NAD+  (cytosol)
   Genes: g.24488.CDS.1025 or g.24488.CDS.2287

5. NADH dehydrogenase (ubiquinone-8 ) (NADH5)
   H+ + NADH + Ubiquinone-8 => NAD+ + Ubiquinol-8  (cytosol)
   Genes: g.24488.CDS.2287 or g.24488.CDS.1025

6. NADH dehydrogenase (demethylmenaquinone-8 & 0 protons) (NADH9)
   2-Demethylmenaquinone 8 + H+ + NADH => 2-Demethylmenaquinol 8 + NAD+  (cytosol)
   Genes: g.24488.CDS.1025 or g.24488.CDS.2287

7. biomass239
   0.0030965 10-Formyltetrahydrofolate + 0.0030965 2-Demethylmenaquinone 8 + 0.0030965 5-Methyltetrahydrofolate + 0.0030965 acyl carrier protein + 0.025011 Peptidoglycan polymer (n subunits) + 0.0030965 Adenosylcobalamin + 0.42793 L-alanine + 0.0030965 S-Adenosyl-L-methionine + 0.2467 L-argininium(1+) + 0.20083 L-asparagine + 0.20083 L-aspartate(1-) + 40.1102 ATP + 0.0030965 calcium(2+) + 0.0030965 Chloride + 0.010648 cardiolipin (tetraoctadecanoyl, n-C18:0) + 0.010648 cardiolipin (14-methyl-hexadecanoyl, anteiso-C17) + 0.010648 cardiolipin (15-methyl-hexadecanoyl, iso-C17) + 0.0030965 CoA + 0.0030965 Co2+ + 0.025011 core oligosaccharide lipid A + 0.084104 CTP + 0.0030965 Cu2+ + 0.076146 L-cysteine + 0.023143 dATP + 0.0089053 dCTP + 0.0089053 dGTP + DNA replication + 0.023143 dTTP + 0.0030965 FAD + 0.0030965 Fe2+ + 0.0030965 Fe3+ + 0.21909 L-glutamine + 0.21909 L-glutamate(1-) + 0.50987 Glycine + 0.0030965 Reduced glutathione + 0.13541 GTP + 35.5403 H2O + 0.079264 L-histidine + 0.2418 L-isoleucine + 0.0030965 potassium + 0.37539 L-leucine + 0.28544 L-lysinium(1+) + 0.1278 L-methionine + 0.0030965 magnesium + 0.0030965 Mn2+ + 0.0030965 Menaquinone 8 + 0.0030965 NAD+ + 0.0030965 NADP+ + 0.010648 phosphatidylethanolamine (dioctadecanoyl, n-C18:0) + 0.010648 Phosphatidylethanolamine (14-methyl-hexadecanoyl, anteiso-C17) + 0.010648 Phosphatidylethanolamine (15-methyl-hexadecanoyl, iso-C17) + 0.010648 Phosphatidylglycerol (dioctadecanoyl, n-C18:0) + 0.010648 Phosphatidylglycerol (14-methyl-hexadecanoyl, anteiso-C17) + 0.010648 Phosphatidylglycerol (15-methyl-hexadecanoyl, iso-C17) + 0.15452 L-phenylalanine + 0.0030965 Protoheme + 0.18435 L-proline + Protein biosynthesis + 0.0030965 Putrescine + 0.0030965 Pyridoxal 5-phosphate + 0.0030965 Ubiquinone-8 + 0.0030965 Riboflavin + RNA transcription + 0.17946 L-serine + 0.0030965 Siroheme + 0.0030965 sulfate + 0.0030965 Spermidine + 0.0030965 5,6,7,8-Tetrahydrofolate + 0.0030965 Thiamine diphosphate + 0.21107 L-threonine + 0.047202 L-tryptophan + 0.12068 L-tyrosine + 0.025011 Undecaprenyl diphosphate + 0.090832 UTP + 0.35223 L-valine + 0.0030965 Zinc => 0.025011 Peptidoglycan polymer (n-1 subunits) + 40 ADP + 0.0030965 apoprotein + Produced biomass + 0.0030965 Cobinamide + 0.0030965 5,6-Dimethylbenzimidazole + 40 H+ + 39.9969 phosphate + 0.48462 Diphosphate  (cytosol)

Genes: 1133568.3.peg.306, 1133568.3.peg.307, 1133568.3.peg.308, 1133568.3.peg.309, 1133568.3.peg.310, 1133568.3.peg.311, 1133568.3.peg.312, 1133568.3.peg.794, 1133568.3.peg.796, 1133568.3.peg.797, 1133568.3.peg.798, 1133568.3.peg.799, 1133568.3.peg.800, 1133568.3.peg.801, 1133568.3.peg.879, g.24488.CDS.169, g.24488.CDS.1025, g.24488.CDS.2287